Generated by homology with MetaCyc database (JunGeng/Microbiota-D3): genome-scale metabolic model of Haemophilus haemolyticus
File Haemophilus_haemolyticus_Metacyc.xml in the GitHub repository JunGeng/Microbiota-D3.
This file was generated using the exportModel function in RAVEN Toolbox 2.0 and OutputSBML in libSBML

The model has 851 reactions, 1053 metabolites and 689 genes. Metabolites by compartment: system 1053.

Subsystems (reactions, genes):
- Reactions with no subsystem: 338, 318
- palmitate biosynthesis II (bacteria and plants): 21, 5
- tRNA charging: 21, 22
- anhydromuropeptides recycling I: 12, 12
- heterolactic fermentation: 11, 11
- folate transformations II: 10, 8
- glycolysis I (from glucose 6-phosphate): 10, 11
- Bifidobacterium shunt: 10, 11
- formaldehyde assimilation III (dihydroxyacetone cycle): 10, 10
- gluconeogenesis I: 10, 11
- N10-formyl-tetrahydrofolate biosynthesis: 9, 8
- gluconeogenesis III: 9, 10
- glycolysis II (from fructose 6-phosphate): 9, 10
- glycolysis III (from glucose): 9, 9
- mixed acid fermentation: 9, 19
- Calvin-Benson-Bassham cycle: 9, 8
- superpathway of pyrimidine deoxyribonucleotides de novo biosynthesis (E. coli): 9, 7
- methylerythritol phosphate pathway I: 8, 7
- folate transformations I: 8, 7
- flavin biosynthesis I (bacteria and plants): 8, 6
- tRNA-uridine 2-thiolation (bacteria): 8, 7
- UDP-N-acetylmuramoyl-pentapeptide biosynthesis I (meso-diaminopimelate containing): 8, 8
- pyrimidine deoxyribonucleotides de novo biosynthesis I: 8, 6
- L-lysine biosynthesis I: 8, 9
- palmitoleate biosynthesis I (from (5Z)-dodec-5-enoate): 8, 4
- palmitate biosynthesis I (animals and fungi): 8, 3
- 8-amino-7-oxononanoate biosynthesis I: 8, 5
- methylerythritol phosphate pathway II: 7, 6
- 2-carboxy-1,4-naphthoquinol biosynthesis: 7, 7
- purine nucleobases degradation II (anaerobic): 7, 7
- Entner-Doudoroff pathway I: 7, 7
- glycolysis IV (plant cytosol): 7, 7
- formaldehyde assimilation II (assimilatory RuMP Cycle): 7, 6
- molybdenum cofactor biosynthesis: 7, 8
- pyrimidine deoxyribonucleotides de novo biosynthesis III: 7, 5
- Rubisco shunt: 7, 6
- inosine-5'-phosphate biosynthesis I: 6, 5
- L-tryptophan biosynthesis: 6, 7
- formaldehyde assimilation I (serine pathway): 6, 6
- flavin biosynthesis III (fungi): 6, 5
- UDP-N-acetylmuramoyl-pentapeptide biosynthesis II (lysine-containing): 6, 6
- partial TCA cycle (obligate autotrophs): 6, 7
- superpathway of glucose and xylose degradation: 6, 6
- gluconeogenesis II (Methanobacterium thermoautotrophicum): 6, 6
- UDP-N-acetylmuramoyl-pentapeptide biosynthesis III (meso-diaminopimelate containing): 6, 6
- (5Z)-dodecenoate biosynthesis I: 6, 5
- lipid IVA biosynthesis: 6, 6
- UDP-N-acetyl-D-glucosamine biosynthesis I: 5, 4
- inosine-5'-phosphate biosynthesis III: 5, 5
- ppGpp biosynthesis: 5, 4
- 5-aminoimidazole ribonucleotide biosynthesis II: 5, 5
- superpathway of 5-aminoimidazole ribonucleotide biosynthesis: 5, 5
- type I lipoteichoic acid biosynthesis (S. aureus): 5, 6
- anhydromuropeptides recycling II: 5, 6
- glycerol degradation to butanol: 5, 5
- sucrose biosynthesis I (from photosynthesis): 5, 6
- D-galactose degradation I (Leloir pathway): 5, 5
- D-galactose degradation V (Leloir pathway): 5, 5
- TCA cycle III (animals): 5, 6
- reductive TCA cycle I: 5, 9
- ADP-L-glycero-beta-D-manno-heptose biosynthesis: 5, 4
- glycolysis V (Pyrococcus): 5, 5
- pyrimidine deoxyribonucleotides de novo biosynthesis II: 5, 6
- pyrimidine deoxyribonucleotides biosynthesis from CTP: 5, 5
- pyrimidine deoxyribonucleotides de novo biosynthesis IV: 5, 5
- L-lysine biosynthesis II: 5, 6
- L-lysine biosynthesis VI: 5, 6
- chorismate biosynthesis from 3-dehydroquinate: 5, 6
- anaerobic energy metabolism (invertebrates, cytosol): 5, 5
- C4 photosynthetic carbon assimilation cycle, PEPCK type: 5, 5
- (5Z)-dodecenoate biosynthesis II: 5, 5
- octanoyl-[acyl-carrier protein] biosynthesis (mitochondria, yeast): 5, 4
- pentose phosphate pathway (non-oxidative branch): 5, 4
- peptidoglycan maturation (meso-diaminopimelate containing): 5, 5
- CMP-3-deoxy-D-manno-octulosonate biosynthesis: 4, 4
- inosine-5'-phosphate biosynthesis II: 4, 3
- guanosine ribonucleotides de novo biosynthesis: 4, 5
- L-methionine biosynthesis I: 4, 4
- 6-hydroxymethyl-dihydropterin diphosphate biosynthesis I: 4, 4
- 5-aminoimidazole ribonucleotide biosynthesis I: 4, 4
- UDP-N-acetyl-D-galactosamine biosynthesis II: 4, 4
- stachyose degradation: 4, 4
- nucleoside and nucleotide degradation (archaea): 4, 3
- TCA cycle I (prokaryotic): 4, 7
- TCA cycle II (plants and fungi): 4, 7
- incomplete reductive TCA cycle: 4, 8
- reductive TCA cycle II: 4, 8
- L-isoleucine biosynthesis I (from threonine): 4, 6
- queuosine biosynthesis: 4, 4
- flavin biosynthesis II (archaea): 4, 4
- thiazole biosynthesis I (facultative anaerobic bacteria): 4, 3
- pyrimidine deoxyribonucleosides salvage: 4, 3
- superpathway of fermentation (Chlamydomonas reinhardtii): 4, 5
- L-lysine biosynthesis III: 4, 5
- coenzyme A biosynthesis I (prokaryotic): 4, 3
- bile acids degradation: 4, 1
- C4 photosynthetic carbon assimilation cycle, NAD-ME type: 4, 4
- pyridoxal 5'-phosphate salvage II (plants): 4, 3
- 1-butanol autotrophic biosynthesis (engineered): 4, 5
- 4-amino-2-methyl-5-diphosphomethylpyrimidine biosynthesis (yeast): 4, 4
- thiamine formation from pyrithiamine and oxythiamine (yeast): 4, 3
- thiamine salvage IV (yeast): 4, 3
- CDP-diacylglycerol biosynthesis I: 3, 3
- UDP-N-acetyl-D-glucosamine biosynthesis II: 3, 3
- CMP-8-amino-3,8-dideoxy-D-manno-octulosonate biosynthesis: 3, 3
- adenine and adenosine salvage III: 3, 3
- purine ribonucleosides degradation: 3, 1
- L-methionine biosynthesis II (plants): 3, 3
- L-homoserine biosynthesis: 3, 3
- L-methionine biosynthesis IV (archaea): 3, 4
- S-adenosyl-L-methionine cycle I: 3, 3
- tetrahydrofolate biosynthesis: 3, 3
- 6-hydroxymethyl-dihydropterin diphosphate biosynthesis III (Chlamydia): 3, 3
- toxoflavin biosynthesis: 3, 2
- photorespiration: 3, 3
- purine deoxyribonucleosides salvage: 3, 3
- L-citrulline biosynthesis: 3, 3
- L-proline biosynthesis I: 3, 3
- L-proline biosynthesis III: 3, 3
- chitin derivatives degradation: 3, 3
- phytate degradation I: 3, 2
- sucrose biosynthesis II: 3, 3
- sucrose degradation II (sucrose synthase): 3, 3
- starch biosynthesis: 3, 3
- formaldehyde oxidation I: 3, 3
- pentose phosphate pathway (oxidative branch) I: 3, 3
- TCA cycle V (2-oxoglutarate:ferredoxin oxidoreductase): 3, 4
- anaerobic energy metabolism (invertebrates, mitochondrial): 3, 5
- methylaspartate cycle: 3, 4
- pyruvate fermentation to propanoate I: 3, 6
- superpathway of glyoxylate cycle and fatty acid degradation: 3, 3
- L-threonine degradation I: 3, 3
- L-serine biosynthesis I: 3, 4
- formaldehyde oxidation VII (THF pathway): 3, 2
- purine nucleobases degradation I (anaerobic): 3, 4
- 1,3-propanediol biosynthesis (engineered): 3, 3
- pyridoxal 5'-phosphate biosynthesis I: 3, 3
- pyrimidine deoxyribonucleotide phosphorylation: 3, 3
- L-isoleucine biosynthesis III: 3, 5
- L-valine biosynthesis: 3, 5
- pyruvate fermentation to isobutanol (engineered): 3, 5
- biotin biosynthesis from 8-amino-7-oxononanoate I: 3, 3
- coenzyme A biosynthesis II (eukaryotic): 3, 3
- purine deoxyribonucleosides degradation I: 3, 1
- pyrimidine ribonucleosides salvage I: 3, 2
- UTP and CTP de novo biosynthesis: 3, 4
- L-phenylalanine biosynthesis I: 3, 3
- L-tyrosine biosynthesis I: 3, 3
- CDP-diacylglycerol biosynthesis II: 3, 3
- L-arginine biosynthesis I (via L-ornithine): 3, 3
- L-arginine biosynthesis II (acetyl cycle): 3, 3
- L-arginine biosynthesis IV (archaebacteria): 3, 3
- urea cycle: 3, 3
- adenosine ribonucleotides de novo biosynthesis: 3, 3
- L-cysteine biosynthesis VI (from L-methionine): 3, 3
- pyruvate fermentation to acetate II: 3, 5
- fatty acid elongation -- saturated: 3, 4
- cis-vaccenate biosynthesis: 3, 3
- 3-hydroxypropanoate cycle: 3, 4
- 3-hydroxypropanoate/4-hydroxybutanate cycle: 3, 4
- glyoxylate assimilation: 3, 4
- superpathway of (Kdo)2-lipid A biosynthesis: 3, 2
- pyruvate decarboxylation to acetyl CoA: 3, 4
- biotin-carboxyl carrier protein assembly: 3, 4
- fatty acid biosynthesis initiation I: 3, 4
- 2-oxoglutarate decarboxylation to succinyl-CoA: 3, 4
- pentose phosphate pathway (partial): 3, 2
- photosynthetic 3-hydroxybutanoate biosynthesis (engineered): 3, 4
- L-selenocysteine biosynthesis I (bacteria): 3, 3
- NAD salvage pathway III (to nicotinamide riboside): 3, 2
- NAD phosphorylation and dephosphorylation: 3, 4
- NAD/NADH phosphorylation and dephosphorylation: 3, 3
- reductive acetyl coenzyme A pathway I (homoacetogenic bacteria): 3, 2
- mycolyl-arabinogalactan-peptidoglycan complex biosynthesis: 3, 2
- UMP biosynthesis I: 3, 3
- pyridoxal 5'-phosphate salvage I: 3, 2
- thiamine salvage II: 3, 3
- diacylglycerol and triacylglycerol biosynthesis: 2, 2
- CMP-legionaminate biosynthesis I: 2, 2
- UDP-N-acetyl-D-galactosamine biosynthesis III: 2, 2
- Kdo transfer to lipid IVA I: 2, 1
- Kdo transfer to lipid IVA II: 2, 2
- (aminomethyl)phosphonate degradation: 2, 2
- glyphosate degradation III: 2, 2
- adenine salvage: 2, 3
- L-threonine biosynthesis: 2, 2
- L-methionine biosynthesis III: 2, 2
- S-adenosyl-L-methionine cycle II: 2, 2
- heme b biosynthesis II (anaerobic): 2, 3
- 6-hydroxymethyl-dihydropterin diphosphate biosynthesis II (Methanocaldococcus): 2, 2
- 6-hydroxymethyl-dihydropterin diphosphate biosynthesis IV (Plasmodium): 2, 2
- beta-D-galactosaminyl-(1rarr3)-N-acetyl-alpha-D-galactosamine biosynthesis: 2, 2
- guanine and guanosine salvage: 2, 3
- tRNA-uridine 2-thiolation (yeast mitochondria): 2, 2
- 5-(carboxymethoxy)uridine biosynthesis: 2, 2
- all-trans-farnesol biosynthesis: 2, 1
- bisabolene biosynthesis (engineered): 2, 1
- stellatic acid biosynthesis: 2, 1
- trans, trans-farnesyl diphosphate biosynthesis: 2, 1
- methylglyoxal degradation I: 2, 3
- glycine betaine degradation I: 2, 2
- muropeptide degradation: 2, 3
- L-Ndelta-acetylornithine biosynthesis: 2, 2
- L-ornithine biosynthesis II: 2, 2
- nitrate reduction V (assimilatory): 2, 2
- nitrate reduction VI (assimilatory): 2, 2
- L-glutamine biosynthesis III: 2, 2
- glucose and glucose-1-phosphate degradation: 2, 2
- N-acetylglucosamine degradation I: 2, 2
- UDP-alpha-D-glucose biosynthesis I: 2, 2
- glucosylglycerol biosynthesis: 2, 2
- glycogen biosynthesis I (from ADP-D-Glucose): 2, 2
- NAD/NADP-NADH/NADPH cytosolic interconversion (yeast): 2, 2
- superpathway of glycolysis and the Entner-Doudoroff pathway: 2, 2
- poly(ribitol phosphate) wall teichoic acid biosynthesis I (B. subtilis): 2, 2
- ribose phosphorylation: 2, 2
- D-galactose detoxification: 2, 2
- TCA cycle IV (2-oxoglutarate decarboxylase): 2, 2
- TCA cycle VII (acetate-producers): 2, 4
- TCA cycle VIII (helicobacter): 2, 5
- Lipid A-core biosynthesis (E. coli K-12): 2, 2
- flavin biosynthesis IV (mammalian): 2, 1
- thiazole biosynthesis II (aerobic bacteria): 2, 2
- dTDP-D-beta-fucofuranose biosynthesis: 2, 2
- L-alanine degradation II (to D-lactate): 2, 2
- L-isoleucine biosynthesis II: 2, 4
- L-isoleucine biosynthesis IV: 2, 4
- CMP-N-acetylneuraminate biosynthesis I (eukaryotes): 2, 2
- phosphatidate metabolism, as a signaling molecule: 2, 2
- guanosine deoxyribonucleotides de novo biosynthesis I: 2, 3
- guanosine deoxyribonucleotides de novo biosynthesis II: 2, 3
- biotin biosynthesis from 8-amino-7-oxononanoate II: 2, 2
- purine deoxyribonucleosides degradation II: 2, 1
- 3-dehydroquinate biosynthesis I: 2, 2
- adenosine deoxyribonucleotides de novo biosynthesis: 2, 2
- adenosine deoxyribonucleotides de novo biosynthesis II: 2, 2
- N6-L-threonylcarbamoyladenosine37-modified tRNA biosynthesis: 2, 4
- pyrimidine ribonucleosides degradation: 2, 2
- homocysteine and cysteine interconversion: 2, 2
- (R)- and (S)-3-hydroxybutanoate biosynthesis (engineered): 2, 1
- CDP-diacylglycerol biosynthesis III: 2, 2
- reactive oxygen species degradation: 2, 3
- superoxide radicals degradation: 2, 3
- 3-dehydroquinate biosynthesis II (archaea): 2, 3
- ectoine biosynthesis: 2, 3
- grixazone biosynthesis: 2, 3
- norspermidine biosynthesis: 2, 3
- spermidine biosynthesis II: 2, 3
- L-glutamate degradation II: 2, 2
- L-arginine biosynthesis III (via N-acetyl-L-citrulline): 2, 2
- nitric oxide biosynthesis II (mammals): 2, 2
- glycogen degradation I: 2, 2
- adenine and adenosine salvage I: 2, 2
- autoinducer AI-2 biosynthesis I: 2, 2
- autoinducer AI-2 biosynthesis II (Vibrio): 2, 2
- L-cysteine biosynthesis I: 2, 2
- N-acetylneuraminate and N-acetylmannosamine degradation I: 2, 2
- L-lysine fermentation to acetate and butanoate: 2, 3
- acetate and ATP formation from acetyl-CoA I: 2, 3
- acetylene degradation: 2, 3
- ethanolamine utilization: 2, 3
- gallate degradation III (anaerobic): 2, 3
- methanogenesis from acetate: 2, 3
- pyruvate fermentation to acetate IV: 2, 3
- lipoate biosynthesis and incorporation I: 2, 2
- nitrate reduction X (dissimilatory, periplasmic): 2, 4
- lipoprotein posttranslational modification: 2, 2
- di-trans,poly-cis-undecaprenyl phosphate biosynthesis: 2, 2
- fatty acid biosynthesis initiation III: 2, 1
- mupirocin biosynthesis: 2, 2
- fatty acid biosynthesis initiation II: 2, 2
- superpathway of fatty acid biosynthesis initiation (E. coli): 2, 2
- (Kdo)2-lipid A biosynthesis I: 2, 2
- L-aspartate degradation II: 2, 2
- thiamine diphosphate biosynthesis II (Bacillus): 2, 2
- hydrogen production V: 2, 7
- Entner-Doudoroff pathway II (non-phosphorylative): 2, 2
- Entner-Doudoroff pathway III (semi-phosphorylative): 2, 2
- ethylene biosynthesis V (engineered): 2, 2
- formate to nitrite electron transfer: 2, 4
- L-selenocysteine biosynthesis II (archaea and eukaryotes): 2, 2
- NAD salvage pathway IV (from nicotinamide riboside): 2, 1
- pyridine nucleotide cycling (plants): 2, 2
- oxidized GTP and dGTP detoxification: 2, 1
- NAD/NADP-NADH/NADPH mitochondrial interconversion (yeast): 2, 2
- NADH to cytochrome bd oxidase electron transfer II: 2, 3
- L-tyrosine degradation V (Stickland reaction): 2, 2
- L-phenylalanine degradation VI (Stickland reaction): 2, 2
- phosphopantothenate biosynthesis I: 2, 2
- NADH to cytochrome bd oxidase electron transfer I: 2, 3
- pyruvate fermentation to acetate V: 2, 4
- hydrogen to fumarate electron transfer: 2, 8
- NADH to fumarate electron transfer: 2, 5
- glycerol-3-phosphate to fumarate electron transfer: 2, 7
- L-cysteine biosynthesis VII (from S-sulfo-L-cysteine): 2, 2
- L-proline biosynthesis II (from arginine): 2, 2
- hydroxymethylpyrimidine salvage: 2, 1
- NAD phosphorylation and transhydrogenation: 2, 3
- (S)-propane-1,2-diol degradation: 2, 2
- L-cysteine biosynthesis IX (Trichomonas vaginalis): 2, 2
- chitin biosynthesis: 2, 2
- sucrose degradation IV (sucrose phosphorylase): 2, 2
- cardiolipin biosynthesis I: 2, 3
- cardiolipin biosynthesis II: 2, 3
- cardiolipin biosynthesis III: 2, 3
- phosphatidylglycerol biosynthesis I (plastidic): 2, 3
- phosphatidylglycerol biosynthesis II (non-plastidic): 2, 3
- peptidoglycan biosynthesis I (meso-diaminopimelate containing): 2, 2
- 1,5-anhydrofructose degradation: 2, 2
- GDP-mannose biosynthesis: 2, 2
- C4 photosynthetic carbon assimilation cycle, NADP-ME type: 2, 2
- UMP biosynthesis II: 2, 2
- UMP biosynthesis III: 2, 2
- formate assimilation into 5,10-methylenetetrahydrofolate: 2, 1
- bis(guanylyl molybdenum cofactor) biosynthesis: 2, 1
- hydrogen sulfide biosynthesis II (mammalian): 1, 3
- ethanol degradation IV: 1, 1
- L-glutamate degradation V (via hydroxyglutarate): 1, 1
- 2,3-dihydroxybenzoate biosynthesis: 1, 1
- salicylate biosynthesis I: 1, 1
- adenosine nucleotides degradation II: 1, 1
- adenosine nucleotides degradation I: 1, 1
- inosine 5'-phosphate degradation: 1, 1
- L-serine biosynthesis II: 1, 1
- [2Fe-2S] iron-sulfur cluster biosynthesis: 1, 1
- L-homocysteine biosynthesis: 1, 1
- L-methionine salvage from L-homocysteine: 1, 1
- L-histidine biosynthesis: 1, 1
- 3,8-divinyl-chlorophyllide a biosynthesis II (anaerobic): 1, 1
- 6-hydroxymethyl-dihydropterin diphosphate biosynthesis V (Pyrococcus): 1, 1
- tetrahydromethanopterin biosynthesis: 1, 1
- guanine and guanosine salvage II: 1, 2
- drosopterin and aurodrosopterin biosynthesis: 1, 1
- erythro-tetrahydrobiopterin biosynthesis I: 1, 1
- erythro-tetrahydrobiopterin biosynthesis II: 1, 1
- preQ0 biosynthesis: 1, 1
- tetrahydromonapterin biosynthesis: 1, 1
- threo-tetrahydrobiopterin biosynthesis: 1, 1
- glutathionylspermidine biosynthesis: 1, 1
- (3R)-linalool biosynthesis: 1, 1
- (3S)-linalool biosynthesis: 1, 1
- geranyl diphosphate biosynthesis: 1, 1
- ipsdienol biosynthesis: 1, 1
- linalool biosynthesis I: 1, 1
- mono-trans, poly-cis decaprenyl phosphate biosynthesis: 1, 1
- viridicatumtoxin biosynthesis: 1, 1
- folate polyglutamylation: 1, 1
- glycine betaine degradation II (mammalian): 1, 1
- glycine biosynthesis I: 1, 1
- glycerophosphodiester degradation: 1, 1
- glycerol degradation I: 1, 1
- L-glutamate biosynthesis III: 1, 1
- glutathione-peroxide redox reactions: 1, 1
- L-glutamine biosynthesis I: 1, 1
- ammonia assimilation cycle I: 1, 1
- ammonia assimilation cycle II: 1, 1
- nitrate reduction II (assimilatory): 1, 1
- chitin degradation I (archaea): 1, 1
- Escherichia coli serotype O86 O-antigen biosynthesis: 1, 1
- Escherichia coli serotype O9a O-antigen biosynthesis: 1, 1
- enterobacterial common antigen biosynthesis: 1, 1
- poly(3-O-beta-D-glucopyranosyl-N-acetylgalactosamine 1-phosphate) wall teichoic acid biosynthesis: 1, 1
- poly(glycerol phosphate) wall teichoic acid biosynthesis: 1, 1
- poly(ribitol phosphate) wall teichoic acid biosynthesis II (S. aureus): 1, 1
- guanosine nucleotides degradation III: 1, 1
- D-serine degradation: 1, 1
- L-cysteine degradation II: 1, 1
- L-serine degradation: 1, 1
- L-tryptophan degradation II (via pyruvate): 1, 1
- felinine and 3-methyl-3-sulfanylbutan-1-ol biosynthesis: 1, 1
- glutathione-mediated detoxification I: 1, 1
- L-cysteine biosynthesis III (from L-homocysteine): 1, 1
- L-methionine degradation II: 1, 1
- hypoglycin biosynthesis: 1, 1
- methyl phomopsenoate biosynthesis: 1, 1
- GDP-D-glycero-alpha-D-manno-heptose biosynthesis: 1, 1
- putrescine degradation II: 1, 1
- methanol oxidation to carbon dioxide: 1, 1
- L-alanine biosynthesis III: 1, 1
- tRNA-uridine 2-thiolation (cytoplasmic): 1, 1
- tRNA-uridine 2-thiolation (mammalian mitochondria): 1, 1
- tRNA-uridine 2-thiolation (thermophilic bacteria): 1, 1
- pyrimidine deoxyribonucleotides dephosphorylation: 1, 1
- dTDP-3-acetamido-3,6-dideoxy-alpha-D-glucose biosynthesis: 1, 1
- dTDP-3-acetamido-alpha-D-fucose biosynthesis: 1, 1
- dTDP-4-O-demethyl-beta-L-noviose biosynthesis: 1, 1
- dTDP-6-deoxy-alpha-D-allose biosynthesis: 1, 1
- dTDP-D-desosamine biosynthesis: 1, 1
- dTDP-D-forosamine biosynthesis: 1, 1
- dTDP-D-olivose, dTDP-D-oliose and dTDP-D-mycarose biosynthesis: 1, 1
- dTDP-D-ravidosamine and dTDP-4-acetyl-D-ravidosamine biosynthesis: 1, 1
- dTDP-L-daunosamine biosynthesis: 1, 1
- dTDP-L-megosamine biosynthesis: 1, 1
- dTDP-L-mycarose biosynthesis: 1, 1
- dTDP-L-olivose biosynthesis: 1, 1
- dTDP-L-rhamnose biosynthesis: 1, 1
- dTDP-N-acetylthomosamine biosynthesis: 1, 1
- dTDP-N-acetylviosamine biosynthesis: 1, 1
- dTDP-alpha-D-mycaminose biosynthesis: 1, 1
- dTDP-beta-L-4-epi-vancosamine biosynthesis: 1, 1
- dTDP-beta-L-digitoxose biosynthesis: 1, 1
- guanylyl molybdenum cofactor biosynthesis: 1, 1
- DIBOA-glucoside biosynthesis: 1, 1
- demethylmenaquinol-8 biosynthesis I: 1, 1
- vancomycin resistance I: 1, 1
- CMP-N-acetylneuraminate biosynthesis II (bacteria): 1, 1
- 2'-deoxy-alpha-D-ribose 1-phosphate degradation: 1, 1
- pyrimidine ribonucleosides salvage II: 1, 1
- pyrimidine deoxyribonucleosides degradation: 1, 1
- L-cysteine degradation III: 1, 1
- hydrogen sulfide biosynthesis I: 1, 1
- UTP and CTP dephosphorylation I: 1, 1
- UTP and CTP dephosphorylation II: 1, 1
- L-phenylalanine biosynthesis II: 1, 2
- L-tyrosine biosynthesis II: 1, 2
- L-tyrosine biosynthesis III: 1, 2
- bacilysin biosynthesis: 1, 2
- salinosporamide A biosynthesis: 1, 2
- CMP phosphorylation: 1, 2
- methanol oxidation to formaldehyde IV: 1, 1
- L-asparagine biosynthesis II: 1, 1
- 4-hydroxy-2(1H)-quinolone biosynthesis: 1, 4
- acridone alkaloid biosynthesis: 1, 4
- L-alanine biosynthesis I: 1, 1
- L-alanine degradation I: 1, 1
- L-alanine biosynthesis II: 1, 1
- L-alanine degradation III: 1, 1
- adenine and adenosine salvage II: 1, 1
- adenine and adenosine salvage V: 1, 1
- fatty acid beta-oxidation (peroxisome, yeast): 1, 2
- fatty acid beta-oxidation I: 1, 2
- fatty acid beta-oxidation II (peroxisome): 1, 2
- fatty acid beta-oxidation VI (peroxisome): 1, 2
- N-acetylneuraminate and N-acetylmannosamine degradation II: 1, 1
- phosphate acquisition: 1, 1
- pyruvate fermentation to (R)-acetoin I: 1, 3
- pyruvate fermentation to (R)-acetoin II: 1, 3
- pyruvate fermentation to (S)-acetoin: 1, 3
- protein N-glycosylation (bacterial): 1, 1
- glycine degradation (Stickland reaction): 1, 2
- 8-amino-7-oxononanoate biosynthesis III: 1, 1
- lipoate biosynthesis and incorporation II: 1, 1
- lipoate biosynthesis and incorporation III (Bacillus): 1, 1
- 2-oxoisovalerate decarboxylation to isobutanoyl-CoA: 1, 1
- octaprenyl diphosphate biosynthesis: 1, 1
- uracil degradation III: 1, 1
- L-asparagine degradation III (mammalian): 1, 1
- L-aspartate biosynthesis: 1, 1
- L-aspartate degradation I: 1, 1
- candicidin biosynthesis: 1, 2
- thiamine diphosphate biosynthesis III (Staphylococcus): 1, 1
- fatty acid biosynthesis (plant mitochondria): 1, 1
- nitrate reduction IV (dissimilatory): 1, 2
- glycine cleavage: 1, 1
- nitrate reduction VII (denitrification): 1, 1
- L-glutamate degradation VII (to butanoate): 1, 1
- hydrogen production III: 1, 1
- hydrogen production VI: 1, 1
- hydrogen production VIII: 1, 1
- thioredoxin pathway: 1, 1
- gallate biosynthesis: 1, 1
- quinate degradation I: 1, 1
- quinate degradation II: 1, 1
- alkane biosynthesis II: 1, 1
- long chain fatty acid ester synthesis (engineered): 1, 1
- long-chain fatty acid activation: 1, 1
- phosphatidylcholine acyl editing: 1, 1
- wax esters biosynthesis II: 1, 1
- NAD biosynthesis III (from nicotinamide): 1, 1
- L-tryptophan degradation XI (mammalian, via kynurenine): 1, 1
- oleate biosynthesis IV (anaerobic): 1, 1
- tetrapyrrole biosynthesis I (from glutamate): 1, 1
- gamma-glutamyl cycle: 1, 4
- glutathione degradation (DUG pathway - yeast): 1, 4
- limonene degradation III (to perillate): 1, 1
- cis-zeatin biosynthesis: 1, 1
- L-valine degradation I: 1, 1
- NADH to cytochrome bo oxidase electron transfer II: 1, 1
- aerobic respiration II (cytochrome c) (yeast): 1, 1
- nitrate reduction VIIIb (dissimilatory): 1, 1
- L-homomethionine biosynthesis: 1, 1
- L-leucine degradation I: 1, 1
- L-tryptophan degradation XIII (Stickland reaction): 1, 1
- 3-methylbutanol biosynthesis (engineered): 1, 1
- L-leucine biosynthesis: 1, 1
- phosphopantothenate biosynthesis III (archaebacteria): 1, 1
- fructose degradation: 1, 1
- Fe(II) oxidation: 1, 1
- NADH to cytochrome bo oxidase electron transfer I: 1, 1
- aerobic respiration I (cytochrome c): 1, 1
- aerobic respiration III (alternative oxidase pathway): 1, 1
- superpathway of glycolysis, pyruvate dehydrogenase, TCA, and glyoxylate bypass: 1, 2
- ATP biosynthesis: 1, 5
- adenosylcobalamin salvage from cobalamin: 1, 1
- cobalamin salvage (eukaryotic): 1, 1
- formate to dimethyl sulfoxide electron transfer: 1, 3
- formate to trimethylamine N-oxide electron transfer: 1, 3
- nitrate reduction III (dissimilatory): 1, 3
- hydrogen to dimethyl sulfoxide electron transfer: 1, 4
- hydrogen to trimethylamine N-oxide electron transfer: 1, 4
- L-phenylalanine degradation II (anaerobic): 1, 1
- L-phenylalanine degradation III: 1, 1
- L-phenylalanine degradation IV (mammalian, via side chain): 1, 1
- NADH to dimethyl sulfoxide electron transfer: 1, 1
- NADH to hydrogen peroxide electron transfer: 1, 1
- NADH to trimethylamine N-oxide electron transfer: 1, 1
- nitrate reduction VIII (dissimilatory): 1, 1
- pyruvate to cytochrome bd oxidase electron transfer: 1, 2
- succinate to cytochrome bd oxidase electron transfer: 1, 2
- L-isoleucine degradation I: 1, 1
- 5,6-dimethylbenzimidazole biosynthesis I (aerobic): 1, 1
- roseoflavin biosynthesis: 1, 1
- oleandomycin activation/inactivation: 1, 3
- glycerol-3-phosphate to hydrogen peroxide electron transport: 1, 3
- nitrate reduction IX (dissimilatory): 1, 3
- xanthine and xanthosine salvage: 1, 1
- urea degradation II: 1, 3
- pyrimidine nucleobases salvage I: 1, 1
- UDP-alpha-D-galactose biosynthesis: 1, 1
- colanic acid building blocks biosynthesis: 1, 1
- superpathway of UDP-glucose-derived O-antigen building blocks biosynthesis: 1, 1
- UDP-N-acetyl-D-galactosamine biosynthesis I: 1, 1
- teichuronic acid biosynthesis (B. subtilis 168): 1, 1
- (S)-reticuline biosynthesis I: 1, 1
- 4-hydroxybenzoate biosynthesis I (eukaryotes): 1, 1
- 4-hydroxyphenylpyruvate biosynthesis: 1, 1
- L-tyrosine degradation I: 1, 1
- L-tyrosine degradation II: 1, 1
- L-tyrosine degradation III: 1, 1
- L-tyrosine degradation IV (to 4-methylphenol): 1, 1
- atromentin biosynthesis: 1, 1
- rosmarinic acid biosynthesis I: 1, 1
- sucrose degradation V (sucrose alpha-glucosidase): 1, 1
- L-arginine degradation VI (arginase 2 pathway): 1, 1
- L-ornithine degradation II (Stickland reaction): 1, 1
- 4-amino-2-methyl-5-diphosphomethylpyrimidine biosynthesis: 1, 1
- photosynthesis light reactions: 1, 1
- PRPP biosynthesis: 1, 1
- heme b biosynthesis I (aerobic): 1, 2
- superpathway of heme b biosynthesis from uroporphyrinogen-III: 1, 2
- L-threonine degradation V: 1, 1
- thiamine diphosphate biosynthesis IV (eukaryotes): 1, 1
- thiamine diphosphate biosynthesis I (E. coli): 1, 1
- thiamine salvage I: 1, 1
- 3-dimethylallyl-4-hydroxybenzoate biosynthesis: 1, 1
- L-phenylalanine biosynthesis III (cytosolic, plants): 1, 1
- D-galactosamine and N-acetyl-D-galactosamine degradation: 1, 1
- N-acetyl-D-galactosamine degradation: 1, 1
- galactitol degradation: 1, 1
- lactose and galactose degradation I: 1, 1
- ethylene biosynthesis III (microbes): 1, 2
- GDP-glucose biosynthesis: 1, 1
- glycogen biosynthesis III (from alpha-maltose 1-phosphate): 1, 1
- glycogen degradation II: 1, 1
- starch degradation III: 1, 1
- starch degradation V: 1, 1
- streptomycin biosynthesis: 1, 1
- trehalose degradation V: 1, 1
- phosphatidylethanolamine biosynthesis I: 1, 1
- superpathway of phospholipid biosynthesis II (plants): 1, 1
- pyruvate fermentation to acetate VI: 1, 2
- sulfoacetaldehyde degradation I: 1, 1
- sulfolactate degradation II: 1, 1
- D-sorbitol biosynthesis I: 1, 1
- sucrose biosynthesis III: 1, 1
- sucrose degradation III (sucrose invertase): 1, 1
- CO2 fixation into oxaloacetate (anaplerotic): 1, 1
- Methanobacterium thermoautotrophicum biosynthetic metabolism: 1, 1
- phosphopantothenate biosynthesis II: 1, 1
- superpathway of coenzyme A biosynthesis III (mammals): 1, 1
- 4-aminobenzoate biosynthesis: 1, 1
- D-cycloserine biosynthesis: 1, 1
- seleno-amino acid biosynthesis (plants): 1, 1
- L-citrulline degradation: 1, 1
- sedoheptulose bisphosphate bypass: 1, 1
- 2'-deoxymugineic acid phytosiderophore biosynthesis: 1, 1
- L-methionine degradation I (to L-homocysteine): 1, 1
- S-adenosyl-L-methionine biosynthesis: 1, 1
- ethylene biosynthesis I (plants): 1, 1
- aliphatic glucosinolate biosynthesis, side chain elongation cycle: 1, 1
- NAD salvage pathway I (PNC VI cycle): 1, 1
- NAD salvage pathway II (PNC IV cycle): 1, 1
- N-acetylglucosamine degradation II: 1, 1
- S-methyl-5'-thioadenosine degradation I: 1, 1
- S-methyl-5'-thioadenosine degradation IV: 1, 1
- L-histidine degradation III: 1, 1
- tetrahydrofolate salvage from 5,10-methenyltetrahydrofolate: 1, 1
- D-mannose degradation: 1, 1
- L-ascorbate biosynthesis I (L-galactose pathway): 1, 1
- beta-(1,4)-mannan degradation: 1, 1
- beta-1,4-D-mannosyl-N-acetyl-D-glucosamine degradation: 1, 1
- mannitol biosynthesis: 1, 1
- mannitol degradation II: 1, 1
- glyoxylate cycle: 1, 1